One subsystem of Gut microbiome atlas model msp_1578c, a genome-scale metabolic model of Bacteroides oleiciplenus (metagenomic species pangenome msp_1578c): 3 reactions.
The model file names no subsystems; reactions are grouped by the subsystem or pathway that their identifiers have in BiGG, VMH, KEGG or MetaCyc, so a group may be only a fragment of its pathway.

1. (7E,9E,11Z,14Z)-(5S,6S)-5,6-Epoxyicosa-7,9,11,14-tetraenoate, EC 3.3.2.6
   H2O + LTA4 -> Leukotriene B4  (cytosol)

2. Glutathione: 5-HPETE oxidoreductase, EC 1.11.1.9
   2 GSH + 5(S)-HPETE -> H2O + Oxidized glutathione + 5-HETE  (cytosol)

3. Glutathione: 15-HPETE oxidoreductase, EC 1.11.1.9
   2 GSH + 15(S)-HPETE -> H2O + Oxidized glutathione + 15(S)-HETE  (cytosol)

Subsystem: Arachidonic acid metabolism